Cysteine and methionine metabolism in Brachyspira pilosicoli WesB
Subsystem of Path2Models BMID000000142505, a genome-scale metabolic model of Brachyspira pilosicoli WesB. It holds 29 reactions and 29 genes.
The model assigns no subsystems; reactions are grouped by the KEGG pathway of their KEGG reaction, so a group may be only a fragment of its pathway. Arrows are two-way because the pipeline did not curate directions.

1. ATP:L-aspartate 4-phosphotransferase, EC 2.7.2.4
   ATP + L-aspartate(1-) ⇌ 4-phosphonato-L-aspartic acid(2-) + ADP  (intracellular)
   Genes: WESB_2267
   KEGG R00480

2. L-Aspartate-4-semialdehyde:NADP+ oxidoreductase (phosphorylating), EC 1.2.1.11
   H(+) + 4-phosphonato-L-aspartic acid(2-) + NADPH ⇌ L-aspartate 4-semialdehyde + NADP(+) + phosphate  (intracellular)
   Genes: WESB_2594
   KEGG R02291

3. L-Homoserine:NAD+ oxidoreductase, EC 1.1.1.3
   H(+) + NADH(2-) + L-aspartate 4-semialdehyde ⇌ L-homoserine zwitterion + NAD(+)  (intracellular)
   Genes: WESB_1487
   KEGG R01773

4. L-homoserine:NADP+ oxidoreductase, EC 1.1.1.3
   H(+) + L-aspartate 4-semialdehyde + NADPH ⇌ L-homoserine zwitterion + NADP(+)  (intracellular)
   Genes: WESB_1487
   KEGG R01775

5. Acetyl-CoA:L-homoserine O-acetyltransferase, EC 2.3.1.31
   CoA + O-acetyl-L-homoserine zwitterion ⇌ acetyl-CoA(4-) + L-homoserine zwitterion  (intracellular)
   Genes: WESB_0571
   KEGG R01776

6. acetyl-CoA:L-serine O-acetyltransferase, EC 2.3.1.30
   CoA + O-acetyl-L-serine zwitterion ⇌ acetyl-CoA(4-) + L-serine  (intracellular)
   Genes: WESB_1102
   KEGG R00586

7. L-Serine hydro-lyase, EC 4.3.1.17
   2-aminoacrylic acid + H2O ⇌ L-serine  (intracellular)
   Genes: WESB_1746 or WESB_1747
   KEGG R00590

8. 3-Mercaptolactate:NAD+ oxidoreductase, EC 1.1.1.27
   H(+) + NADH(2-) + 3-mercaptopyruvate ⇌ NAD(+) + 3-Mercaptolactate  (intracellular)
   Genes: WESB_1215
   KEGG R03104

9. 5-Methylthio-5-deoxy-D-ribose-1-phosphate ketol-isomerase, EC 5.3.1.23
   S-methyl-5-thio-alpha-D-ribose 1-phosphate(2-) ⇌ S-methyl-5-thio-D-ribulose 1-phosphate(2-)  (intracellular)
   Genes: WESB_0024 or WESB_1616 or WESB_1960
   KEGG R04420

10. ATP:S5-methyl-5-thio-D-ribose 1-phosphotransferase, EC 2.7.1.100
   H(+) + S-methyl-5-thio-alpha-D-ribose 1-phosphate(2-) + ADP ⇌ ATP + 5-S-methyl-5-thio-alpha-D-ribofuranose  (intracellular)
   Genes: WESB_0023 or WESB_1263 or WESB_1961
   KEGG R04143

11. Methylthioadenosine methylthioribohydrolase, EC 3.2.2.16, 3.2.2.9
   adenine + 5-S-methyl-5-thio-alpha-D-ribofuranose ⇌ 5'-S-methyl-5'-thioadenosine + H2O  (intracellular)
   Genes: WESB_0997 or WESB_1606 or WESB_1608
   KEGG R01401

12. L-cystathionine L-homocysteine-lyase (deaminating; pyruvate-forming), EC 4.4.1.8
   H2O + L-cystathionine dizwitterion ⇌ homocysteine zwitterion + NH4(+) + pyruvate  (intracellular)
   Genes: WESB_1732 or WESB_1815
   KEGG R01286

13. 5-Methyltetrahydrofolate:L-homocysteine S-methyltransferase, EC 2.1.1.13, 2.1.1.14
   L-methionine zwitterion + (6S)-5,6,7,8-tetrahydrofolate ⇌ homocysteine zwitterion + 5-methyltetrahydrofolate(2-)  (intracellular)
   Genes: WESB_1674 or WESB_1675
   KEGG R00946

14. O-acetyl-L-homoserine:hydrogen sulfide S-(3-amino-3-carboxypropyl)transferase, EC 2.5.1.49, 4.2.99.10, 4.2.99.8
   O-acetyl-L-homoserine zwitterion + hydrogen sulfide ⇌ homocysteine zwitterion + acetate  (intracellular)
   Genes: WESB_0570
   KEGG R01287

15. O3-acetyl-L-serine:hydrogen-sulfide 2-amino-2-carboxyethyltransferase, EC 2.5.1.47, 2.5.1.49, 2.5.1.65, 4.2.99.8
   acetate + L-cysteine zwitterion ⇌ O-acetyl-L-serine zwitterion + hydrogen sulfide  (intracellular)
   Genes: WESB_1101
   KEGG R00897

16. L-Cysteine hydrogen-sulfide-lyase (deaminating; pyruvate-forming), EC 4.1.99.1, 4.4.1.1, 4.4.1.8
   H2O + L-cysteine zwitterion ⇌ H(+) + NH4(+) + pyruvate + hydrogen sulfide  (intracellular)
   Genes: WESB_1732 or WESB_1815
   KEGG R00782

17. L-Cystine L-Cysteine-lyase (deaminating), EC 4.4.1.1, 4.4.1.8
   H2O + L-cystine zwitterion ⇌ NH4(+) + pyruvate + 3-disulfanyl-L-alanine zwitterion  (intracellular)
   Genes: WESB_1732 or WESB_1815
   KEGG R02408

18. 3-Mercaptopyruvate:cyanide sulfurtransferase, EC 2.8.1.2
   pyruvate + trioxidosulfanidosulfate(1-) ⇌ 3-mercaptopyruvate + HSO(3)(-)  (intracellular)
   Genes: WESB_1947
   KEGG R03105

19. L-cysteine:2-oxoglutarate aminotransferase, EC 2.6.1.1
   2-oxoglutarate + L-cysteine zwitterion ⇌ 3-mercaptopyruvate + glutamate(1-)  (intracellular)
   Genes: WESB_1083
   KEGG R00896

20. L-Cysteine:2-oxoglutarate aminotransferase, EC 2.6.1.1, 2.6.1.3
   2-oxoglutarate + L-cysteine zwitterion ⇌ 3-mercaptopyruvate + L-glutamate  (intracellular)
   Genes: WESB_1083
   KEGG R00895

21. L-cysteate:2-oxoglutarate aminotransferase, EC 2.6.1.1
   2-oxoglutarate + L-cysteate(1-) ⇌ 3-sulfonatopyruvate(2-) + L-glutamate  (intracellular)
   Genes: WESB_1083
   KEGG R02433

22. 3-sulfino-L-alanine:2-oxoglutarate aminotransferase, EC 2.6.1.-, 2.6.1.1
   2-oxoglutarate + 3-sulfino-L-alanine ⇌ 3-sulfinyl-pyruvate + L-glutamate  (intracellular)
   Genes: WESB_1083
   KEGG R02619

23. O-acetyl-L-homoserine acetate-lyase (L-homocysteine forming), EC 2.5.1.49
   H(+) + thioredoxin + trioxidosulfanidosulfate(1-) + O-acetyl-L-homoserine zwitterion ⇌ homocysteine zwitterion + thioredoxin disulfide + acetate + HSO(3)(-)  (intracellular)
   Genes: WESB_0570
   KEGG R02026

24. S-Adenosyl-L-methionine:L-homocysteine S-methyltransferase, EC 2.1.1.-, 2.1.1.10
   H(+) + S-adenosyl-L-homocysteine + L-methionine zwitterion ⇌ homocysteine zwitterion + S-adenosyl-L-methionine  (intracellular)
   Genes: WESB_1674 or WESB_1675
   KEGG R00650

25. ATP:L-methionine S-adenosyltransferase, EC 2.5.1.6
   H2O + ATP + L-methionine zwitterion ⇌ diphosphate(3-) + S-adenosyl-L-methionine + phosphate  (intracellular)
   Genes: WESB_0999
   KEGG R00177

26. S-Adenosyl-L-methionine:DNA (cytosine-5-)-methyltransferase, EC 2.1.1.37
   H(+) + a DNA 5-methylcytosine + S-adenosyl-L-homocysteine ⇌ DNA-Cytosines + S-adenosyl-L-methionine  (intracellular)
   Genes: WESB_0034 or WESB_0702 or WESB_2404
   KEGG R04858

27. Trimethylaminoacetate:L-homosysteine S-methyltransferase, EC 2.1.1.5
   homocysteine zwitterion + betaine ⇌ N,N-dimethylglycine zwitterion + L-methionine zwitterion  (intracellular)
   Genes: WESB_1674 or WESB_1675
   KEGG R02821

28. 5-Methyltetrahydropteroyltri-L-glutamate:L-homocysteine S-methyltransferase, EC 2.1.1.14
   homocysteine zwitterion + 5-methyltetrahydropteroyltri-L-glutamate(4-) ⇌ tetrahydropteroyltri-L-glutamate(4-) + L-methionine zwitterion  (intracellular)
   Genes: WESB_1674 or WESB_1675
   KEGG R04405

29. S-Adenosyl-L-homocysteine homocysteinylribohydrolase, EC 3.2.2.9
   adenine + S-(5-deoxy-D-ribos-5-yl)-L-homocysteine zwitterion ⇌ S-adenosyl-L-homocysteine + H2O  (intracellular)
   Genes: WESB_0997 or WESB_1606 or WESB_1608
   KEGG R00194

Genes: WESB_2267, WESB_2594, WESB_1487, WESB_0024, WESB_1616, WESB_1960, WESB_0023, WESB_1263, WESB_1961, WESB_0997, WESB_1606, WESB_1608, WESB_1674, WESB_1675, WESB_1732, WESB_1815, WESB_0999, WESB_0034, WESB_0702, WESB_2404, WESB_1101, WESB_1102, WESB_1746, WESB_1747, WESB_1083, WESB_1947, WESB_1215, WESB_0571, WESB_0570